One subsystem of NT5048 (franciscozorrilla/melanie_screen_GEMs), a genome-scale metabolic model of an organism or community that the file does not name: 3 reactions.
The model file names no subsystems; reactions are grouped by the subsystem or pathway that their identifiers have in BiGG, VMH, KEGG or MetaCyc, so a group may be only a fragment of its pathway.

- Guanine [extracellular space] <=> Guanine [periplasm]. Guanine transport via diffusion (extracellular to periplasm), no gene assigned.
- Maltohexaose [extracellular space] => Maltohexaose [periplasm]. Maltohexaose transport via diffusion (extracellular to periplasm) irreversible, no gene assigned.
- Protoheme [periplasm] => Protoheme [extracellular space]. Protoheme transport irreversible out via diffusion (periplasm to extracellular), no gene assigned.

Subsystem: Transport, Outer Membrane